Pathway: Starch and sucrose metabolism - Burkholderia cepacia GG4
KEGG pathway bct00500
Organism: Burkholderia cepacia GG4 (Prokaryotes > Bacteria > Betaproteobacteria > Burkholderia)
Projected from a reference pathway through KEGG orthologs, so not all of it need apply to this organism.
Class: Metabolism > Carbohydrate metabolism

Reactions:
D-Glucose 1-phosphate => UDP-glucose. UTP + D-Glucose 1-phosphate <=> Diphosphate + UDP-glucose (R00289, EC 2.7.7.9). Catalysed by UTP--glucose-1-phosphate uridylyltransferase: GEM_1990, GEM_4786.
D-Glucose 1-phosphate <=> D-Glucose 6-phosphate (R08639, EC 5.4.2.2). Catalysed by phosphomannomutase / phosphoglucomutase: GEM_2630.
D-Glucose => D-Glucose 6-phosphate. ATP + D-Glucose <=> ADP + D-Glucose 6-phosphate (R00299, EC 2.7.1.2). Catalysed by glucokinase: GEM_2566.
alpha,alpha-Trehalose => D-Glucose. alpha,alpha-Trehalose + H2O <=> 2 D-Glucose (R00010, EC 3.2.1.28). Catalysed by alpha,alpha-trehalase: GEM_3610.
D-Glucose 6-phosphate <=> D-Fructose 6-phosphate (R00771, EC 5.3.1.9). Catalysed by glucose-6-phosphate isomerase: GEM_1510.
UDP-glucose + D-Glucose 6-phosphate => alpha,alpha'-Trehalose 6-phosphate. UDP-glucose + alpha-D-Glucose 6-phosphate <=> UDP + alpha,alpha'-Trehalose 6-phosphate (R02737, EC 2.4.1.15). Catalysed by trehalose 6-phosphate synthase: GEM_1036, GEM_2355, GEM_4157.
alpha,alpha'-Trehalose 6-phosphate => alpha,alpha-Trehalose. alpha,alpha'-Trehalose 6-phosphate + H2O <=> alpha,alpha-Trehalose + Orthophosphate (R02778, EC 3.1.3.12). Catalysed by trehalose 6-phosphate phosphatase: GEM_2356.
Cellobiose => D-Glucose. Cellobiose + H2O <=> 2 D-Glucose (R00306, EC 3.2.1.21). Catalysed by beta-glucosidase: GEM_4672.
Cellodextrin => Cellobiose + D-Glucose. Cellodextrin + (n-2) H2O <=> (n-2) D-Glucose + Cellobiose (R02887, EC 3.2.1.21). Catalysed by beta-glucosidase: GEM_4672.
D-Fructose => D-Fructose 6-phosphate. ATP + D-Fructose <=> ADP + D-Fructose 6-phosphate (R00760, EC 2.7.1.4). Catalysed by fructokinase: GEM_0467, GEM_0836, GEM_1893.
Sucrose => Levan + D-Glucose. D-Glucose + Levan <=> Sucrose + Levan (R05140, EC 2.4.1.10). Catalysed by levansucrase: GEM_4344.
UDP-glucose => Cellulose. UDP-glucose + Cellulose <=> UDP + Cellulose (R02889, EC 2.4.1.12). Catalysed by cellulose synthase (UDP-forming): GEM_2044.
beta-D-Glucoside => D-Glucose. beta-D-Glucoside + H2O <=> D-Glucose + ROH (R03527, EC 3.2.1.21). Catalysed by beta-glucosidase: GEM_4672.

Compounds on the reference map, across all species:
UDP-glucose; D-Glucose; D-Fructose 6-phosphate; Sucrose; D-Glucose 6-phosphate; D-Fructose; D-Glucose 1-phosphate; Cellobiose; Maltose; Isomaltose; Starch; Dextran; GDP-glucose; ADP-glucose; CDP-glucose; beta-D-Glucose 1-phosphate; alpha,alpha'-Trehalose 6-phosphate; Amylose; Dextrin; Cellulose; beta-D-Glucoside; 1,3-beta-D-Glucan; Cyclomaltodextrin; alpha,alpha-Trehalose; alpha-D-Glucose 1,6-bisphosphate; Levanbiose; Cellodextrin; Maltodextrin; Sucrose 6'-phosphate; Maltose 6'-phosphate; (2,1-beta-D-Fructosyl)n; 6-Phospho-beta-D-glucosyl-(1,4)-D-glucose; 3-Ketosucrose; Levan; 1-alpha-D-[(1->4)-alpha-D-Glucosyl](n-1)-alpha-D-glucopyranoside; Sucrose 6-phosphate; alpha-Maltose 1-phosphate

Related pathways:
Glycolysis / Gluconeogenesis; Amino sugar and nucleotide sugar metabolism
